iCB925 (desmondlun/MOST): Fatty acid metabolism
Organism: an organism or community that the file does not name
8 reactions and 5 genes.

1. Butanoyl-CoA:acetyl-CoA C-butanoyltransferase, EC 2.3.1.16, 2.3.1.9
   accoa + btcoa <=> 3ohcoa + coa  (cytoplasm)
   Genes: Cbei_0411 or Cbei_3630

2. 3-hydroxyacyl-CoA dehydratase (3-hydroxyhexanoyl-CoA), EC 4.2.1.17
   3hhcoa <=> h2o + hx2coa  (cytoplasm)
   Genes: Cbei_2230 or Cbei_2231

3. 3-hydroxyacyl-CoA dehydratase (3-hydroxyoctanoyl-CoA), EC 4.2.1.17
   3hocoa <=> h2o + oc2coa  (cytoplasm)
   Genes: Cbei_2230 or Cbei_2231

4. 3-hydroxyacyl-CoA dehydratase (3-hydroxydecanoyl-CoA), EC 4.2.1.17
   3hdcoa <=> dc2coa + h2o  (cytoplasm)
   Genes: Cbei_2230 or Cbei_2231

5. 3-hydroxyacyl-CoA dehydratase (3-hydroxydodecanoyl-CoA), EC 4.2.1.17
   3hddcoa <=> dd2coa + h2o  (cytoplasm)
   Genes: Cbei_2230 or Cbei_2231

6. 3-hydroxyacyl-CoA dehydratase (3-hydroxytetradecanoyl-CoA), EC 4.2.1.17
   3htdcoa <=> h2o + td2coa  (cytoplasm)
   Genes: Cbei_2230 or Cbei_2231

7. 3-hydroxyacyl-CoA dehydratase (3-hydroxyhexadecanoyl-CoA), EC 4.2.1.17
   3hhdcoa <=> h2o + hdd2coa  (cytoplasm)
   Genes: Cbei_2230 or Cbei_2231

8. HACD
   3hacoa + nad <=> 3oacoa + h + nadh  (cytoplasm)
   Genes: Cbei_0325